Omega-6 fatty acid metabolism in Homo sapiens
Subsystem of blankName (saracardoso/Metabolic_Models), a genome-scale metabolic model of Homo sapiens. It holds 39 reactions and 38 genes.

- H+ + linoleoyl-CoA + NADPH + O2 -> gamma-linolenoyl-CoA + 2 H2O + NADP+ in the cytosol. MAR02368 (EC 1.14.19.3), encoded by FADS2 or FADS1 or FADS3.
- gamma-linolenoyl-CoA + H+ + malonyl-CoA -> 3-oxo-dihomo-gamma-linolenoyl-CoA + CO2 + CoA in the cytosol. MAR02371 (EC 2.3.1.199), encoded by ELOVL5 or ELOVL1 or ELOVL4 or ELOVL3 or ELOVL7 or ELOVL6 or ELOVL2. PMID 10970790, 10970790.
- 3-oxo-dihomo-gamma-linolenoyl-CoA + H+ + NADPH -> 3(S)-hydroxy-dihomo-gamma-linolenoyl-CoA + NADP+ in the cytosol. MAR02374, no gene assigned.
- 3(S)-hydroxy-dihomo-gamma-linolenoyl-CoA -> H2O + trans-2-cis,cis,cis-8,11,14-eicosatetraenoyl-CoA in the cytosol. MAR02376, no gene assigned.
- H+ + NADPH + trans-2-cis,cis,cis-8,11,14-eicosatetraenoyl-CoA -> dihomo-gamma-linolenoyl-CoA + NADP+ in the cytosol. MAR02378 (EC 1.3.1.93), encoded by TECR or TECRL. PMID 10970790, 10970790.
- dihomo-gamma-linolenoyl-CoA + H+ + NADPH + O2 -> arachidonyl-CoA + 2 H2O + NADP+ in the cytosol. MAR02380 (EC 1.14.19.-), encoded by FADS2 or FADS1 or FADS3. Closed in the default model.
- arachidonyl-CoA + H+ + malonyl-CoA -> 3-oxo-docosa-7,10,13,16-all-cis-tetraenoyl-CoA + CO2 + CoA in the cytosol. MAR02383 (EC 2.3.1.199), encoded by ELOVL5 or ELOVL1 or ELOVL4 or ELOVL3 or ELOVL7 or ELOVL6 or ELOVL2. PMID 10970790, 10970790.
- 3-oxo-docosa-7,10,13,16-all-cis-tetraenoyl-CoA + H+ + NADPH -> 3(S)-hydroxy-docosa-7,10,13,16-all-cis-tetraenoyl-CoA + NADP+ in the cytosol. MAR02387 (EC 1.1.1.330), encoded by HSD17B12. PMID 10970790, 10970790.
- 3(S)-hydroxy-docosa-7,10,13,16-all-cis-tetraenoyl-CoA -> (2E,7Z,10Z,13Z,16Z)-docosapentaenoyl-CoA + H2O in the cytosol. MAR02389 (EC 4.2.1.134), encoded by HACD3 or HIGD2A or HACD1 or HACD4 or HACD2. PMID 10970790, 10970790.
- (2E,7Z,10Z,13Z,16Z)-docosapentaenoyl-CoA + H+ + NADPH -> (7Z,10Z,13Z,16Z)-docosatetraenoyl-CoA + NADP+ in the cytosol. MAR02391, no gene assigned.
- (7Z,10Z,13Z,16Z)-docosatetraenoyl-CoA + H+ + NADPH + O2 -> (4Z,7Z,10Z,13Z,16Z)-docosapentaenoyl-CoA + 2 H2O + NADP+ in the cytosol. MAR02393, no gene assigned. Closed in the default model.
- (7Z,10Z,13Z,16Z)-docosatetraenoyl-CoA + H+ + malonyl-CoA -> 3-oxo-tetracosa-9,12,15,18-all-cis-tetraenoyl-CoA + CO2 + CoA in the cytosol. MAR02395 (EC 2.3.1.199), encoded by ELOVL5 or ELOVL1 or ELOVL4 or ELOVL3 or ELOVL7 or ELOVL6 or ELOVL2.
- 3-oxo-tetracosa-9,12,15,18-all-cis-tetraenoyl-CoA + H+ + NADPH -> 3(S)-hydroxy-tetracosa-12,15,18,21-all-cis-tetraenoyl-CoA + NADP+ in the cytosol. MAR02397 (EC 1.1.1.330), encoded by HSD17B12. PMID 10970790, 10970790.
- 3(S)-hydroxy-tetracosa-12,15,18,21-all-cis-tetraenoyl-CoA -> 2-trans-9,12,15,18-all-cis-tetracosapentaenoyl-CoA + H2O in the cytosol. MAR02399 (EC 4.2.1.134), encoded by HACD3 or HIGD2A or HACD1 or HACD4 or HACD2. PMID 10970790, 10970790.
- 2-trans-9,12,15,18-all-cis-tetracosapentaenoyl-CoA + H+ + NADPH -> (9Z,12Z,15Z,18Z)-tetracosatetraenoyl-CoA + NADP+ in the cytosol. MAR02401 (EC 1.3.1.93), encoded by TECR or TECRL. PMID 10970790, 10970790.
- (9Z,12Z,15Z,18Z)-tetracosatetraenoyl-CoA + H+ + NADPH + O2 -> (6Z,9Z,12Z,15Z,18Z)-tetracosapentaenoyl-CoA + 2 H2O + NADP+ in the cytosol. MAR02403, no gene assigned.
- dihomo-gamma-linolenoyl-CoA + H+ + malonyl-CoA -> 3-oxo-docosa-cis,cis,cis-10,13,16-trienoyl-CoA + CO2 + CoA in the cytosol. MAR02415 (EC 2.3.1.199), encoded by ELOVL5 or ELOVL1 or ELOVL4 or ELOVL3 or ELOVL7 or ELOVL6 or ELOVL2. PMID 10970790, 10970790.
- 3-oxo-docosa-cis,cis,cis-10,13,16-trienoyl-CoA + H+ + NADPH -> 3(S)-hydroxy-10,13,16-all-cis-docosatrienoyl-CoA + NADP+ in the cytosol. MAR02417 (EC 1.1.1.330), encoded by HSD17B12. PMID 10970790, 10970790.
- 3(S)-hydroxy-10,13,16-all-cis-docosatrienoyl-CoA -> H2O + trans,cis,cis,cis-2,10,13,16-docosatetraenoyl-CoA in the cytosol. MAR02419 (EC 4.2.1.134), encoded by HACD3 or HIGD2A or HACD1 or HACD4 or HACD2. PMID 10970790, 10970790.
- H+ + NADPH + trans,cis,cis,cis-2,10,13,16-docosatetraenoyl-CoA -> 10,13,16-docosatrienoyl-CoA + NADP+ in the cytosol. MAR02421 (EC 1.3.1.93), encoded by TECR or TECRL. PMID 10970790, 10970790.
- (6Z,9Z,12Z,15Z,18Z)-tetracosapentaenoyl-CoA + O2 -> H2O2 + trans-2-all-cis-6,9,12,15,18-tetracosahexaenoyl-CoA in the peroxisome. MAR02408 (EC 1.3.3.6), encoded by ACOX3 or ACOX1. PMID 11734209, 11734209.
- H2O + trans-2-all-cis-6,9,12,15,18-tetracosahexaenoyl-CoA -> 3(S)-hydroxy-tetracosa-6,9,12,15,18-all-cis-pentaenoyl-CoA in the peroxisome. MAR02409 (EC 4.2.1.17), encoded by HADHA and EHHADH and ECI1 and ECI2. PMID 11734209, 11734209.
- 3(S)-hydroxy-tetracosa-6,9,12,15,18-all-cis-pentaenoyl-CoA + NAD+ -> 3-oxo-all-cis-6,9,12,15,18-tetracosapentaenoyl-CoA + H+ + NADH in the peroxisome. MAR02410 (EC 1.1.1.35, 1.1.1.211), encoded by ACAA1 and EHHADH and HSD17B4. PMID 11734209, 11734209.
- 3-oxo-all-cis-6,9,12,15,18-tetracosapentaenoyl-CoA + CoA -> (4Z,7Z,10Z,13Z,16Z)-docosapentaenoyl-CoA + acetyl-CoA in the peroxisome. MAR02411 (EC 2.3.1.16), encoded by ACAA1 and MYO5B. PMID 11734209, 11734209.
- H+ + linoleoyl-CoA + malonyl-CoA -> 3-oxoeicosa-cis,cis-11,14-dienoyl-CoA + CO2 + CoA in the cytosol. MAR02423 (EC 2.3.1.199), encoded by ELOVL5 or ELOVL1 or ELOVL4 or ELOVL3 or ELOVL7 or ELOVL6 or ELOVL2. PMID 10970790, 10970790.
- 3-oxoeicosa-cis,cis-11,14-dienoyl-CoA + H+ + NADPH -> (3S)-hydroxy-eicosa-cis,cis-11,14-dienoyl-CoA + NADP+ in the cytosol. MAR02426 (EC 1.1.1.330), encoded by HSD17B12. PMID 10970790, 10970790.
- (3S)-hydroxy-eicosa-cis,cis-11,14-dienoyl-CoA -> H2O + trans,cis,cis-2,11,14-eicosatrienoyl-CoA in the cytosol. MAR02428 (EC 4.2.1.134), encoded by HACD3 or HIGD2A or HACD1 or HACD4 or HACD2. PMID 10970790, 10970790.
- H+ + NADPH + trans,cis,cis-2,11,14-eicosatrienoyl-CoA -> (11Z,14Z)-eicosadienoyl-CoA + NADP+ in the cytosol. MAR02430 (EC 1.3.1.93), encoded by TECR or TECRL. PMID 10970790, 10970790.
- (11Z,14Z)-eicosadienoyl-CoA + H+ + malonyl-CoA -> 3-oxodocasa-cis,cis-13,16-dienoyl-CoA + CO2 + CoA in the cytosol. MAR02433 (EC 2.3.1.199), encoded by ELOVL5 or ELOVL1 or ELOVL4 or ELOVL3 or ELOVL7 or ELOVL6 or ELOVL2. PMID 10970790, 10970790.
- 3-oxodocasa-cis,cis-13,16-dienoyl-CoA + H+ + NADPH -> (3S)-hydroxy-docasa-cis,cis-13,16-dienoyl-CoA + NADP+ in the cytosol. MAR02434 (EC 1.1.1.330), encoded by HSD17B12. PMID 10970790, 10970790.
- (3S)-hydroxy-docasa-cis,cis-13,16-dienoyl-CoA -> H2O + trans,cis,cis-2,13,16-docasatrienoyl-CoA in the cytosol. MAR02435 (EC 4.2.1.134), encoded by HACD3 or HIGD2A or HACD1 or HACD4 or HACD2. PMID 10970790, 10970790.
- H+ + NADPH + trans,cis,cis-2,13,16-docasatrienoyl-CoA -> (13Z,16Z)-docosadienoyl-CoA + NADP+ in the cytosol. MAR02436 (EC 1.3.1.93), encoded by TECR or TECRL. PMID 10970790, 10970790.
- FAD + gamma-linolenoyl-CoA -> (2E,6Z,9Z,12Z)-octadecatetraenoyl-CoA + FADH2 in the mitochondria. MAR03452 (EC 1.3.8.7, 1.3.8.8, 1.3.8.9, 1.3.99.-), encoded by ACADVL or ACADL or ACADM or ACAD9. PMID 10407780, 7775433.
- (2E,6Z,9Z,12Z)-octadecatetraenoyl-CoA + H2O -> 3(S)-hydroxy-(6Z,9Z,12Z)-octadecatrienoyl-CoA in the mitochondria. MAR03453 (EC 4.2.1.17), encoded by HADHA and EHHADH and ECHS1. PMID 10407780, 7775433.
- 3(S)-hydroxy-(6Z,9Z,12Z)-octadecatrienoyl-CoA + NAD+ <-> 3-oxo-(6Z,9Z,12Z)-octadecatrienoyl-CoA + H+ + NADH in the mitochondria. MAR03454 (EC 1.1.1.35, 1.1.1.211), encoded by HSD17B10 and HADHA and HADH. PMID 10407780, 7775433.
- (4Z,7Z,10Z)-hexadecatrienoyl-CoA + acetyl-CoA <-> 3-oxo-(6Z,9Z,12Z)-octadecatrienoyl-CoA + CoA in the mitochondria. MAR03455 (EC 2.3.1.16, 1.1.1.211), encoded by HADHA and HADHB and ACAA2. PMID 10407780, 7775433.
- (4Z,7Z,10Z)-hexadecatrienoyl-CoA + O2 -> (2E,4Z,7Z,10Z)-hexadecatetraenoyl-CoA + H2O2 in the mitochondria. MAR03456 (EC 1.3.8.7, 1.3.8.8, 1.3.8.9, 1.3.99.-), encoded by ACADVL or ACADL or ACADM or ACAD9. PMID 10407780, 7775433.
- (2E,4Z,7Z,10Z)-hexadecatetraenoyl-CoA + H+ + NADPH <-> (3Z,7Z,10Z)-hexadecatrienoyl-CoA + NADP+ in the mitochondria. MAR03457 (EC 1.3.1.34), encoded by DECR1 or DECR2. PMID 10407780, 7775433.
- (3Z,7Z,10Z)-hexadecatrienoyl-CoA -> trans,cis,cis-2,7,10-hexadecatrienoyl-CoA in the mitochondria. MAR03458 (EC 5.3.3.8), encoded by ECI1 or ECI2. PMID 10407780, 7775433.

Genes: FADS2, FADS1, FADS3, ELOVL5, ELOVL1, ELOVL4, ELOVL3, ELOVL7, ELOVL6, ELOVL2, TECR, TECRL, HSD17B12, HACD3, HIGD2A, HACD1, HACD4, HACD2, ACOX3, ACOX1, HADHA, EHHADH, ECI1, ECI2, ACAA1, HSD17B4, MYO5B, ACADVL, ACADL, ACADM, ACAD9, ECHS1, HSD17B10, HADH, HADHB, ACAA2, DECR1, DECR2